iAF692_h2_co2 (desmondlun/MOST): Central Metabolism
Organism: an organism or community that the file does not name
12 reactions.
The model file names no subsystems; reactions are grouped by the subsystem or pathway that their identifiers have in BiGG, VMH, KEGG or MetaCyc, so a group may be only a fragment of its pathway.

- 2-Propanol + NADP+ ⇌ Acetone + H+ + NADPH in the cytosol. alcohol dehydrogenase 2-propanol NADP (EC 1.1.1.80), no gene assigned.
- 3-Methyl-2-oxobutanoate + CoA + 2 ferredoxin oxidized 2 4Fe-4S ⇌ CO2 + 2 ferredoxin reduced 2 4Fe-4S + H+ + Isobutyryl-CoA in the cytosol. 2-oxoisovalerate ferredoxin reductase, no gene assigned.
- CoA + 2 ferredoxin oxidized 2 4Fe-4S + Pyruvate ⇌ Acetyl-CoA + CO2 + 2 ferredoxin reduced 2 4Fe-4S + H+ in the cytosol. pyruvate synthase, no gene assigned.
- 2-Oxobutanoate + CoA + 2 ferredoxin oxidized 2 4Fe-4S ⇌ CO2 + 2 ferredoxin reduced 2 4Fe-4S + H+ + Propanoyl-CoA in the cytosol. pyruvate synthase, no gene assigned.
- 2 Putrescine → sym-Homospermidine + Ammonium in the cytosol. homospermidine synthase (EC 2.5.1.44), no gene assigned.
- coenzyme ferredoxin 420-2 oxidized + D-Glucose 6-phosphate → 6-phospho-D-glucono-1 5-lactone + coenzyme ferredoxin 420-2 reduced in the cytosol. glucose 6-phosphate dehydrogenase F420-Dependent, no gene assigned.
- ATP + Phosphate + Pyruvate → AMP + H+ + Phosphoenolpyruvate + Diphosphate in the cytosol. Pyruvate phosphate dikinase. (EC 2.7.9.1), no gene assigned.
- D-Glycerate 2-phosphate + ATP → 2 3-Disphospho-D-glycerate + ADP + H+ in the cytosol. 2-phosphoglycerate kinase (EC 2.7.2.-), no gene assigned.
- 2 3-Disphospho-D-glycerate + ATP + H+ → ADP + Cyclic 2 3-bisphospho-D-glycerate + Phosphate in the cytosol. cyclic 2 3-diphosphoglycerate synthase (EC 4.6.1.-), no gene assigned.
- Cyclic 2 3-bisphospho-D-glycerate + H2O → 2 3-Disphospho-D-glycerate + 2 H+ in the cytosol. cyclic 2 3-diphosphoglycerate hydrolase, no gene assigned.
- CO2 + H2O + D-Ribulose 1 5-bisphosphate → 2 3-Phospho-D-glycerate + 2 H+ in the cytosol. ribulose-bisphosphate carboxylase (EC 4.1.1.39), no gene assigned.
- myo-Inositol + NAD+ → 2-Inosose + H+ + NADH in the cytosol. inositol 2-dehydrogenase (EC 1.1.1.18), no gene assigned.